# Folate transport and metabolism - Brucella suis bv. 1
KEGG pathway bsf04981
Organism: Brucella suis bv. 1 (Prokaryotes > Bacteria > Alphaproteobacteria > Brucella)
The steps and any description are KEGG's general ones. This genome's genes are matched to them by orthology.
Class: Organismal Systems > Digestive system

[Genes]
BSS2_I1668: 5-formyltetrahydrofolate cyclo-ligase [K01934; EC 6.3.3.2]
folA (BSS2_I1358): dihydrofolate reductase [K00287; EC 1.5.1.3]
glyA (BSS2_I0747): glyA [K00600; EC 2.1.2.1]
thyA (BSS2_I1359): thymidylate synthase [K00560; EC 2.1.1.45]
metH (BSS2_I0185): metH [K00548; EC 2.1.1.13]
